One subsystem of Model Exported from COBRA Toolbox (emilpaulitz/PCM), a genome-scale metabolic model of an organism or community that the file does not name: 3 reactions and 1 gene.

- NADP+ + 5,6-Dihydrouracil <-> NADPH + H+, proton + Uracil in the chloroplast. 5,6-Dihydrouracil:NADP+ oxidoreductase (EC 1.3.1.2), encoded by At3g17810.
- H2O, water + H+, proton + 3-Ureidopropionate -> CO2, carbon dioxide + Ammonia + beta-Alanine in the chloroplast. 3-ureidopropanoate amidohydrolase (EC 3.5.1.6), no gene assigned. Evidence and GPR from Uniprot or BRENDA
- H2O, water + 5,6-Dihydrouracil <-> 3-Ureidopropionate in the chloroplast. 5,6-dihydrouracil amidohydrolase (EC 3.5.2.2), no gene assigned. Evidence and GPR from Uniprot or BRENDA

Subsystem: MetaCyc:uracil degradation I (reductive)